v4.1.2 (Halion1/dFBA-Y.lipo): Phenylalanine metabolism
Organism: Yarrowia lipolytica
19 reactions and 12 genes.

- H2O + NAD + 3-aminopropanal → beta-alanine + 2 H+ + NADH in the cytoplasm. aldehyde dehydrogenase (3-aminopropanal, NAD) (EC 1.2.1.3), encoded by YALI0C03025g or YALI0D07942g or YALI0E00264g or YALI0F04444g. PMID 12586697. Reaction included due to bidirectional BLAST with S. cerevisiae gene, added by getModelFromHomology
- acetaldehyde + H2O + NAD → acetate + H+ + NADH in the cytoplasm. acetaldehyde dehydrogenase (EC 1.2.1.3), encoded by YALI0C03025g or YALI0D07942g or YALI0E00264g or YALI0F04444g. Reaction included due to bidirectional BLAST with S. cerevisiae gene, added by getModelFromHomology
- 2-oxoadipic acid + L-glutamate ⇌ 2-oxoglutarate + L-2-aminoadipate in the cytoplasm. 2-aminoadipate transaminase (EC 2.6.1.39, 2.6.1.57, 2.6.1.7), encoded by YALI0E08360g or YALI0E20977g or YALI0E28787g. PMID 10714900, 19342587. Reaction included due to orthology and bidirectional BLAST with S. cerevisiae gene, added by getModelFromHomology
- 2-oxoglutarate + L-aspartate ⇌ L-glutamate + oxaloacetate in the cytoplasm. aspartate transaminase (EC 2.6.1.1), encoded by YALI0B02178g or YALI0F29337g. PMID 1859361. Reaction included due to bidirectional BLAST with S. cerevisiae gene, added by getModelFromHomology
- 3-(imidazol-4-yl)-2-oxopropyl dihydrogen phosphate + L-glutamate → 2-oxoglutarate + L-histidinol phosphate in the cytoplasm. histidinol-phosphate transaminase (EC 2.6.1.9), encoded by YALI0E01254g. Reaction included due to orthology and bidirectional BLAST with S. cerevisiae gene, added by getModelFromHomology
- 2-oxoglutarate + erythro-4-hydroxy-L-glutamic acid → L-glutamate + 4-hydroxy-2-oxoglutarate in the cytoplasm. L-erythro-4-hydroxyglutamate:2-oxoglutarate aminotransferase (EC 2.6.1.1), encoded by YALI0B02178g or YALI0F29337g. Reaction included due to bidirectional BLAST with S. cerevisiae gene, added by getModelFromHomology
- 2-oxoglutarate + L-phenylalanine ⇌ keto-phenylpyruvate + L-glutamate in the cytoplasm. phenylalanine transaminase (EC 2.6.1.39, 2.6.1.57), encoded by YALI0E20977g. PMID 9491082, 9491083. Reaction included due to orthology and bidirectional BLAST with S. cerevisiae gene, added by getModelFromHomology
- H+ + keto-phenylpyruvate → CO2 + phenylacetaldehyde in the cytoplasm. phenylpyruvate decarboxylase (EC 4.1.1.43), encoded by YALI0D06930g. PMID 12902239. Reaction included due to orthology with S. cerevisiae gene, added by getModelFromHomology
- H2O + NAD + phenylacetaldehyde → 2 H+ + NADH + phenylacetic acid in the cytoplasm. aldehyde dehydrogenase (phenylacetaldehyde, NAD) (EC 1.2.1.3), encoded by YALI0C03025g or YALI0D07942g or YALI0E00264g or YALI0F04444g. PMID 8801420. Reaction included due to bidirectional BLAST with S. cerevisiae gene, added by getModelFromHomology
- L-phenylalanine + pyruvate ⇌ keto-phenylpyruvate + L-alanine in the cytoplasm. phenylalanine transaminase (EC 2.6.1.57, 2.6.1.7), encoded by YALI0C05258g. PMID 9491082, 9491083. Reaction included due to orthology with S. cerevisiae gene, added by getModelFromHomology
- keto-phenylpyruvate + L-tryptophan → indole-3-pyruvate + L-phenylalanine in the cytoplasm. tryptophan transaminase (EC 2.6.1.57, 2.6.1.7), encoded by YALI0C05258g. PMID 9491082, 9491083. Reaction included due to orthology with S. cerevisiae gene, added by getModelFromHomology
- 3-(4-hydroxyphenyl)pyruvate + L-alanine ⇌ L-tyrosine + pyruvate in the cytoplasm. tyrosine transaminase (EC 2.6.1.57, 2.6.1.7), encoded by YALI0C05258g. PMID 9491082, 9491083. Reaction included due to orthology with S. cerevisiae gene, added by getModelFromHomology
- 3-(4-hydroxyphenyl)pyruvate + L-glutamate ⇌ 2-oxoglutarate + L-tyrosine in the cytoplasm. tyrosine transaminase (EC 2.6.1.39, 2.6.1.57), encoded by YALI0E20977g. PMID 9491082, 9491083. Reaction included due to orthology and bidirectional BLAST with S. cerevisiae gene, added by getModelFromHomology
- 2-oxoglutarate + L-tryptophan → indole-3-pyruvate + L-glutamate in the cytoplasm. tryptophan transaminase (EC 2.6.1.39, 2.6.1.57), encoded by YALI0E20977g. PMID 9491082, 9491083. Reaction included due to orthology and bidirectional BLAST with S. cerevisiae gene, added by getModelFromHomology
- L-glutamate + oxaloacetate → 2-oxoglutarate + L-aspartate in the mitochondrion. aspartate transaminase (EC 2.6.1.1), encoded by YALI0B02178g or YALI0F29337g. PMID 1482685. Reaction included due to orthology with S. cerevisiae gene
- 2-oxoglutarate + erythro-4-hydroxy-L-glutamic acid → L-glutamate + 4-hydroxy-2-oxoglutarate in the mitochondrion. L-erythro-4-hydroxyglutamate:2-oxoglutarate aminotransferase (EC 2.6.1.1), encoded by YALI0B02178g or YALI0F29337g. Reaction included due to orthology with S. cerevisiae gene
- 2-oxoglutarate + L-aspartate ⇌ L-glutamate + oxaloacetate in the peroxisome. aspartate transaminase (EC 2.6.1.1), encoded by YALI0B02178g or YALI0F29337g. PMID 9288922. Reaction included due to bidirectional BLAST with S. cerevisiae gene, added by getModelFromHomology
- 3-(4-hydroxyphenyl)pyruvate + L-glutamate → 2-oxoglutarate + L-tyrosine in the peroxisome. tyrosine transaminase (EC 2.6.1.1), encoded by YALI0B02178g or YALI0F29337g. Reaction included due to bidirectional BLAST with S. cerevisiae gene, added by getModelFromHomology
- 2-oxoglutarate + erythro-4-hydroxy-L-glutamic acid → 4-hydroxy-2-oxoglutarate + L-glutamate in the peroxisome. L-erythro-4-hydroxyglutamate:2-oxoglutarate aminotransferase (EC 2.6.1.1), encoded by YALI0B02178g or YALI0F29337g. Reaction included due to bidirectional BLAST with S. cerevisiae gene, added by getModelFromHomology

Genes: YALI0E08360g, YALI0E20977g, YALI0E28787g, YALI0C03025g, YALI0D07942g, YALI0E00264g, YALI0F04444g, YALI0B02178g, YALI0F29337g, YALI0E01254g, YALI0D06930g, YALI0C05258g